A KEGG organism pathway
Organism: Alteromonas mediterranea MED64 (Prokaryotes > Bacteria > other Gammaproteobacteria > Alteromonas)
Derived from the reference map by orthology, which does not show that the pathway is active here.

[Reactions]
* Malonyl-CoA + Acyl-carrier protein => Malonyl-[acyl-carrier protein]. Malonyl-CoA + Acyl-carrier protein <=> CoA + Malonyl-[acyl-carrier protein] (R01626, EC 2.3.1.39). Catalysed by [acyl-carrier-protein] S-malonyltransferase: I533_08320.
* Apo-[acyl-carrier protein] => Acyl-carrier protein. CoA + Apo-[acyl-carrier protein] <=> Adenosine 3',5'-bisphosphate + Acyl-carrier protein (R01625, EC 2.7.8.7). Catalysed by holo-[acyl-carrier protein] synthase: acpS (I533_03570).

[Other genes on the map]
* acpP (I533_08330): acyl carrier protein [K02078]

This pathway is Mycolic acid biosynthesis - Alteromonas mediterranea MED64.
KEGG pathway amag00074
Class: Metabolism > Lipid metabolism
